Tryptophan metabolism in an organism or community that the file does not name
Subsystem of 638_or_mb1_mdr_rdr_dp_mb2_lib_bz_fix (JorgeAEP/JorgeEspejel_MasterThesis), a genome-scale metabolic model of an organism or community that the file does not name. It holds 4 reactions and 3 genes.
The model file names no subsystems; reactions are grouped by the subsystem or pathway that their identifiers have in BiGG, VMH, KEGG or MetaCyc, so a group may be only a fragment of its pathway.

1. L-Tryptophan decarboxy-lyase (LTDCL), EC 4.1.1.28
   H+ + L-Tryptophan → CO2 + Tryptamine cytosol  (cytosol)
   Rhea 30339, 30340; KEGG R00685; MetaNetX MNXR101250

2. Tryptamine:oxygen oxidoreductase(deaminating)(flavin-containing) (TRYPTAOX), EC 1.4.3.21, 1.4.3.22, 1.4.3.4, 1.4.3.5, 1.4.3.6, 1.5.3.17
   H2O + O2 + Tryptamine cytosol → Hydrogen peroxide + Indole 3 acetaldehyde + Ammonium  (cytosol)
   Genes: PIEJJB_03539
   KEGG R02173; MetaNetX MNXR104952

3. Aldehyde dehydrogenase (indole-3-acetaldehyde, NAD) (ALDD20x), EC 1.2.1.3
   H2O + Indole 3 acetaldehyde + NAD+ → 2 H+ + Indole 3 acetate + NADH  (cytosol)
   Genes: PIEJJB_03508
   Rhea 30867, 30868; KEGG R02678; MetaNetX MNXR95744

4. Tryptophan transaminase (TRPTA), EC 2.6.1.27
   2-Oxoglutarate + L-Tryptophan ⇌ L-Glutamate + Indolepyruvate  (cytosol)
   Genes: PIEJJB_02736
   Rhea 14093, 14094; KEGG R00684; MetaNetX MNXR104947

Genes: PIEJJB_03508, PIEJJB_02736, PIEJJB_03539